One subsystem of modelKMX_hLF (edkerk/pcSecYeastSpecies), a genome-scale metabolic model of an organism or community that the file does not name: 21476 reactions and 269 genes (part 70 of 103).
The model file names no subsystems; reactions are grouped by the subsystem or pathway that their identifiers have in BiGG, VMH, KEGG or MetaCyc, so a group may be only a fragment of its pathway.

reaction | equation | compartment | EC | gene rule | PMID
r_1560_29_complex_formation | KLMA_80007_folding [cell envelope] => r 1560 29 complex [cytoplasm] | several | - | - | -
KLMA_80015 Signal peptidase | H2O [cytoplasm] + KLMA 80015 translocate 3 [cytoplasm] => KLMA_80015 [endoplasmic reticulum] + KLMA_80015_sp [endoplasmic reticulum] | several | - | - | -
KLMA_80015_ERNG_NG_OSTC_complex ER N-glycosylation | 3 Glucose(3)Mannose(9)GlucoseNAc(2)-PP-dolichol [endoplasmic reticulum] + KLMA_80015 [endoplasmic reticulum] => 3 dolichyl phosphate[endoplasmic reticulum] + KLMA_80015_G3M9 [endoplasmic reticulum] | several | - | - | -
KLMA_80015_export sp to cytosol | KLMA_80015_sp [endoplasmic reticulum] => KLMA 80015 sp [cytoplasm] | several | - | - | -
KLMA_80015_M9_Survaliancecplx formation of misfoled protein_Yos9p_Hrd1p_Hrd3p | 8 Ubiquitin for Transfer [cytoplasm] + KLMA_80015_M9_misf_G5 [endoplasmic reticulum] => 8 Ubiquitin [cytoplasm] + KLMA 80015 M9 misf G6 [cytoplasm] | several | - | - | -
KLMA 80015 M9 ERAD sec Dsk2p Rad23p Png1p Uba1p complex | KLMA 80015 M9 misf G6 [cytoplasm] => 6 N-acetyl-alpha-D-glucosamine 1-phosphate [cytoplasm] + 21 D-mannose [endoplasmic reticulum] + KLMA 80015 misfolding [cytoplasm] | several | - | - | -
KLMA 80015 M8 GNG G4 mature LDSV Arf1p Sec3p Sec5p Sec6p Sec8p Sec10p Sec15p Exo70p Exo84p Sec4p Chc1p Clc1p | H2O [cytoplasm] + GTP [cytoplasm] + KLMA 80015 M8 GNG G4 mature[Golgi] [Golgi] => H+ [cytoplasm] + phosphate [cytoplasm] + GDP [cytoplasm] + KLMA_80015_folding [cell envelope] | several | - | - | -
r_1394_9_fwd_complex_formation | KLMA_80015_folding [cell envelope] => r 1394 9 fwd complex [cytoplasm] | several | - | - | -
r_1394_9_rvs_complex_formation | KLMA_80015_folding [cell envelope] => r 1394 9 rvs complex [cytoplasm] | several | - | - | -
r_1396_5_complex_formation | KLMA_80015_folding [cell envelope] => r 1396 5 complex [cytoplasm] | several | - | - | -
r_1404_5_complex_formation | KLMA_80015_folding [cell envelope] => r 1404 5 complex [cytoplasm] | several | - | - | -
KLMA_80021_Post_translation_PSTA_sec_BIP_NEFS_complex | 20 ATP [cytoplasm] + 20 H2O [cytoplasm] + KLMA 80021 translocate 3 [cytoplasm] => 20 H+ [cytoplasm] + 20 ADP [cytoplasm] + 20 phosphate [cytoplasm] + KLMA_80021 [endoplasmic reticulum] | several | - | - | -
KLMA_80021_Survaliancecplx formation of misfoled protein_Yos9p_Hrd1p_Hrd3p | 8 Ubiquitin for Transfer [cytoplasm] + KLMA_80021_misf_G5 [endoplasmic reticulum] => 8 Ubiquitin [cytoplasm] + KLMA 80021 misf G6 [cytoplasm] | several | - | - | -
KLMA 80021 mature LDSV Arf1p Sec3p Sec5p Sec6p Sec8p Sec10p Sec15p Exo70p Exo84p Sec4p Chc1p Clc1p | H2O [cytoplasm] + GTP [cytoplasm] + KLMA 80021 mature[Golgi] [Golgi] => H+ [cytoplasm] + phosphate [cytoplasm] + GDP [cytoplasm] + KLMA_80021_folding [cell envelope] | several | - | - | -
r_1218_2_complex_formation | KLMA_80021_folding [cell envelope] => r 1218 2 complex [cytoplasm] | several | - | - | -
r_1241_3_complex_formation | KLMA_80021_folding [cell envelope] => r 1241 3 complex [cytoplasm] | several | - | - | -
r_1243_4_complex_formation | KLMA_80021_folding [cell envelope] => r 1243 4 complex [cytoplasm] | several | - | - | -
r_1256_5_complex_formation | KLMA_80021_folding [cell envelope] => r 1256 5 complex [cytoplasm] | several | - | - | -
r_1296_2_complex_formation | KLMA_80021_folding [cell envelope] => r 1296 2 complex [cytoplasm] | several | - | - | -
r_1297_4_complex_formation | KLMA_80021_folding [cell envelope] => r 1297 4 complex [cytoplasm] | several | - | - | -
Importing KLMA_80028 into m | KLMA 80028 peptide [cytoplasm] => KLMA 80028 peptide [mitochondrion] | several | - | - | -
export KLMA_80028 subunit from m | KLMA 80028 subunit [mitochondrion] => KLMA 80028 subunit [cytoplasm] | several | - | - | -
KLMA_80037 Signal peptidase | H2O [cytoplasm] + KLMA 80037 translocate 3 [cytoplasm] => KLMA_80037 [endoplasmic reticulum] + KLMA_80037_sp [endoplasmic reticulum] | several | - | - | -
KLMA_80037_OG_EROG_Pmt2p_Pmt5p_Pmt1p_Pmt6p_Pmt4p_Pmt3p_complex ER O-glycosylation | 2 dolichyl D-mannosyl phosphate [endoplasmic reticulum] + KLMA_80037 [endoplasmic reticulum] => 2 dolichyl phosphate[endoplasmic reticulum] + KLMA_80037_OG_M1 [endoplasmic reticulum] | several | - | - | -
KLMA_80037_OG_M1_ERNG_NG_OSTC_complex ER N-glycosylation | 5 Glucose(3)Mannose(9)GlucoseNAc(2)-PP-dolichol [endoplasmic reticulum] + KLMA_80037_OG_M1 [endoplasmic reticulum] => 5 dolichyl phosphate[endoplasmic reticulum] + KLMA_80037_OG_M1_G3M9 [endoplasmic reticulum] | several | - | - | -
KLMA_80037_export sp to cytosol | KLMA_80037_sp [endoplasmic reticulum] => KLMA 80037 sp [cytoplasm] | several | - | - | -
KLMA 80037 OG M1 M9 ERADM sec Sbh1p Sss1p Ssh1p Cdc48p Ubx2p Ufd1p Npl4p complex | 8 Ubiquitin for Transfer [cytoplasm] + KLMA_80037_OG_M1_M9_misf_G5 [endoplasmic reticulum] => 8 Ubiquitin [cytoplasm] + KLMA 80037 OG M1 M9 misf G6 [cytoplasm] | several | - | - | -
KLMA 80037 OG M1 M9 ERAD sec Dsk2p Rad23p Png1p Uba1p complex | KLMA 80037 OG M1 M9 misf G6 [cytoplasm] => 10 N-acetyl-alpha-D-glucosamine 1-phosphate [cytoplasm] + 37 D-mannose [endoplasmic reticulum] + KLMA 80037 misfolding [cytoplasm] | several | - | - | -
KLMA 80037 OG M1 M8 GNG G4 GOG G2 mature GLER COPI formation Arf1p Gea1p Gea2p Rer1p Erd2p Cop1p Sec26p Sec27p Sec21p Ret2p Sec28p Ret3p | 2 H2O [cytoplasm] + 2 GTP [cytoplasm] + KLMA 80037 OG M1 M8 GNG G4 GOG G2 mature[Golgi] [Golgi] => 2 H+ [cytoplasm] + 2 phosphate [cytoplasm] + 2 GDP [cytoplasm] + KLMA 80037 OG M1 M8 GNG G4 GOG G2 mature COPI G1 [cytoplasm] | several | - | - | -
KLMA 80037 OG M1 M8 GNG G4 GOG G2 mature GLER COPI uncoating and fission Rer1p Ret2p Cop1p Sec27p Sec21p Bet1p | KLMA 80037 OG M1 M8 GNG G4 GOG G2 mature COPI G1 [cytoplasm] => KLMA_80037_mature [endoplasmic reticulum] | several | - | - | -
KLMA_80037_OG_M1_M8_GNG_G4_GOG_G2_mature_GLER3_final demand | KLMA_80037_mature [endoplasmic reticulum] => KLMA_80037_folding [endoplasmic reticulum membrane] | several | - | - | -
r_0866_fwd_complex_formation | KLMA_80037_folding [endoplasmic reticulum membrane] => r 0866 fwd complex [cytoplasm] | several | - | - | -
r_0866_rvs_complex_formation | KLMA_80037_folding [endoplasmic reticulum membrane] => r 0866 rvs complex [cytoplasm] | several | - | - | -
KLMA_80045 Signal peptidase | H2O [cytoplasm] + KLMA 80045 translocate 3 [cytoplasm] => KLMA_80045 [endoplasmic reticulum] + KLMA_80045_sp [endoplasmic reticulum] | several | - | - | -
KLMA_80045_export sp to cytosol | KLMA_80045_sp [endoplasmic reticulum] => KLMA 80045 sp [cytoplasm] | several | - | - | -
KLMA_80045_Survaliancecplx formation of misfoled protein_Yos9p_Hrd1p_Hrd3p | 8 Ubiquitin for Transfer [cytoplasm] + KLMA_80045_misf_G5 [endoplasmic reticulum] => 8 Ubiquitin [cytoplasm] + KLMA 80045 misf G6 [cytoplasm] | several | - | - | -
KLMA 80045 mature GLER COPI formation Arf1p Gea1p Gea2p Rer1p Erd2p Cop1p Sec26p Sec27p Sec21p Ret2p Sec28p Ret3p | 2 H2O [cytoplasm] + 2 GTP [cytoplasm] + KLMA 80045 mature[Golgi] [Golgi] => 2 H+ [cytoplasm] + 2 phosphate [cytoplasm] + 2 GDP [cytoplasm] + KLMA 80045 mature COPI G1 [cytoplasm] | several | - | - | -
KLMA 80045 mature GLER COPI uncoating and fission Rer1p Ret2p Cop1p Sec27p Sec21p Bet1p | KLMA 80045 mature COPI G1 [cytoplasm] => KLMA_80045_mature [endoplasmic reticulum] | several | - | - | -
KLMA_80049 Signal peptidase | H2O [cytoplasm] + KLMA 80049 translocate 3 [cytoplasm] => KLMA_80049 [endoplasmic reticulum] + KLMA_80049_sp [endoplasmic reticulum] | several | - | - | -
KLMA_80049_ERNG_NG_OSTC_complex ER N-glycosylation | 3 Glucose(3)Mannose(9)GlucoseNAc(2)-PP-dolichol [endoplasmic reticulum] + KLMA_80049 [endoplasmic reticulum] => 3 dolichyl phosphate[endoplasmic reticulum] + KLMA_80049_G3M9 [endoplasmic reticulum] | several | - | - | -
KLMA_80049_export sp to cytosol | KLMA_80049_sp [endoplasmic reticulum] => KLMA 80049 sp [cytoplasm] | several | - | - | -
KLMA 80049 M9 ERADM sec Sbh1p Sss1p Ssh1p Cdc48p Ubx2p Ufd1p Npl4p complex | 8 Ubiquitin for Transfer [cytoplasm] + KLMA_80049_M9_misf_G5 [endoplasmic reticulum] => 8 Ubiquitin [cytoplasm] + KLMA 80049 M9 misf G6 [cytoplasm] | several | - | - | -
KLMA 80049 M9 ERAD sec Dsk2p Rad23p Png1p Uba1p complex | KLMA 80049 M9 misf G6 [cytoplasm] => 6 N-acetyl-alpha-D-glucosamine 1-phosphate [cytoplasm] + 21 D-mannose [endoplasmic reticulum] + KLMA 80049 misfolding [cytoplasm] | several | - | - | -
KLMA 80049 M8 GNG G4 mature GLER COPI formation Arf1p Gea1p Gea2p Rer1p Erd2p Cop1p Sec26p Sec27p Sec21p Ret2p Sec28p Ret3p | 2 H2O [cytoplasm] + 2 GTP [cytoplasm] + KLMA 80049 M8 GNG G4 mature[Golgi] [Golgi] => 2 H+ [cytoplasm] + 2 phosphate [cytoplasm] + 2 GDP [cytoplasm] + KLMA 80049 M8 GNG G4 mature COPI G1 [cytoplasm] | several | - | - | -
KLMA 80049 M8 GNG G4 mature GLER COPI uncoating and fission Rer1p Ret2p Cop1p Sec27p Sec21p Bet1p | KLMA 80049 M8 GNG G4 mature COPI G1 [cytoplasm] => KLMA_80049_mature [endoplasmic reticulum] | several | - | - | -
KLMA_80054_Post_translation_PSTA_sec_BIP_NEFS_complex | 14 ATP [cytoplasm] + 14 H2O [cytoplasm] + KLMA 80054 translocate 3 [cytoplasm] => 14 H+ [cytoplasm] + 14 ADP [cytoplasm] + 14 phosphate [cytoplasm] + KLMA_80054 [endoplasmic reticulum] | several | - | - | -
KLMA_80054_Survaliancecplx formation of misfoled protein_Yos9p_Hrd1p_Hrd3p | 8 Ubiquitin for Transfer [cytoplasm] + KLMA_80054_misf_G5 [endoplasmic reticulum] => 8 Ubiquitin [cytoplasm] + KLMA 80054 misf G6 [cytoplasm] | several | - | - | -
KLMA 80054 mature LDSV Arf1p Sec3p Sec5p Sec6p Sec8p Sec10p Sec15p Exo70p Exo84p Sec4p Chc1p Clc1p | H2O [cytoplasm] + GTP [cytoplasm] + KLMA 80054 mature[Golgi] [Golgi] => H+ [cytoplasm] + phosphate [cytoplasm] + GDP [cytoplasm] + KLMA_80054_folding [cell envelope] | several | - | - | -
r_1318_16_complex_formation | KLMA_80054_folding [cell envelope] => r 1318 16 complex [cytoplasm] | several | - | - | -
r_1319_16_fwd_complex_formation | KLMA_80054_folding [cell envelope] => r 1319 16 fwd complex [cytoplasm] | several | - | - | -
r_1319_16_rvs_complex_formation | KLMA_80054_folding [cell envelope] => r 1319 16 rvs complex [cytoplasm] | several | - | - | -
r_1322_8_complex_formation | KLMA_80054_folding [cell envelope] => r 1322 8 complex [cytoplasm] | several | - | - | -
r_1327_16_complex_formation | KLMA_80054_folding [cell envelope] => r 1327 16 complex [cytoplasm] | several | - | - | -
r_1330_16_complex_formation | KLMA_80054_folding [cell envelope] => r 1330 16 complex [cytoplasm] | several | - | - | -
r_1332_11_complex_formation | KLMA_80054_folding [cell envelope] => r 1332 11 complex [cytoplasm] | several | - | - | -
r_1340_8_complex_formation | KLMA_80054_folding [cell envelope] => r 1340 8 complex [cytoplasm] | several | - | - | -
r_1342_16_complex_formation | KLMA_80054_folding [cell envelope] => r 1342 16 complex [cytoplasm] | several | - | - | -
r_1345_11_complex_formation | KLMA_80054_folding [cell envelope] => r 1345 11 complex [cytoplasm] | several | - | - | -
r_1346_5_fwd_complex_formation | KLMA_80054_folding [cell envelope] => r 1346 5 fwd complex [cytoplasm] | several | - | - | -
r_1346_5_rvs_complex_formation | KLMA_80054_folding [cell envelope] => r 1346 5 rvs complex [cytoplasm] | several | - | - | -
r_1354_16_complex_formation | KLMA_80054_folding [cell envelope] => r 1354 16 complex [cytoplasm] | several | - | - | -
r_1356_14_complex_formation | KLMA_80054_folding [cell envelope] => r 1356 14 complex [cytoplasm] | several | - | - | -
r_1357_17_complex_formation | KLMA_80054_folding [cell envelope] => r 1357 17 complex [cytoplasm] | several | - | - | -
r_1359_8_complex_formation | KLMA_80054_folding [cell envelope] => r 1359 8 complex [cytoplasm] | several | - | - | -
r_1361_16_complex_formation | KLMA_80054_folding [cell envelope] => r 1361 16 complex [cytoplasm] | several | - | - | -
r_1362_11_complex_formation | KLMA_80054_folding [cell envelope] => r 1362 11 complex [cytoplasm] | several | - | - | -
r_1363_17_complex_formation | KLMA_80054_folding [cell envelope] => r 1363 17 complex [cytoplasm] | several | - | - | -
r_1364_16_complex_formation | KLMA_80054_folding [cell envelope] => r 1364 16 complex [cytoplasm] | several | - | - | -
r_1365_16_complex_formation | KLMA_80054_folding [cell envelope] => r 1365 16 complex [cytoplasm] | several | - | - | -
r_1367_17_complex_formation | KLMA_80054_folding [cell envelope] => r 1367 17 complex [cytoplasm] | several | - | - | -
r_1368_14_complex_formation | KLMA_80054_folding [cell envelope] => r 1368 14 complex [cytoplasm] | several | - | - | -
r_1369_16_complex_formation | KLMA_80054_folding [cell envelope] => r 1369 16 complex [cytoplasm] | several | - | - | -
r_1370_8_complex_formation | KLMA_80054_folding [cell envelope] => r 1370 8 complex [cytoplasm] | several | - | - | -
r_1371_16_complex_formation | KLMA_80054_folding [cell envelope] => r 1371 16 complex [cytoplasm] | several | - | - | -
r_1373_16_complex_formation | KLMA_80054_folding [cell envelope] => r 1373 16 complex [cytoplasm] | several | - | - | -
r_1374_16_complex_formation | KLMA_80054_folding [cell envelope] => r 1374 16 complex [cytoplasm] | several | - | - | -
r_1375_16_complex_formation | KLMA_80054_folding [cell envelope] => r 1375 16 complex [cytoplasm] | several | - | - | -
r_1376_16_complex_formation | KLMA_80054_folding [cell envelope] => r 1376 16 complex [cytoplasm] | several | - | - | -
r_1377_17_complex_formation | KLMA_80054_folding [cell envelope] => r 1377 17 complex [cytoplasm] | several | - | - | -
r_1378_17_complex_formation | KLMA_80054_folding [cell envelope] => r 1378 17 complex [cytoplasm] | several | - | - | -
r_1379_16_complex_formation | KLMA_80054_folding [cell envelope] => r 1379 16 complex [cytoplasm] | several | - | - | -
r_1401_16_complex_formation | KLMA_80054_folding [cell envelope] => r 1401 16 complex [cytoplasm] | several | - | - | -
r_1402_16_complex_formation | KLMA_80054_folding [cell envelope] => r 1402 16 complex [cytoplasm] | several | - | - | -
r_1403_16_complex_formation | KLMA_80054_folding [cell envelope] => r 1403 16 complex [cytoplasm] | several | - | - | -
r_1420_4_fwd_complex_formation | KLMA_80054_folding [cell envelope] => r 1420 4 fwd complex [cytoplasm] | several | - | - | -
r_1420_4_rvs_complex_formation | KLMA_80054_folding [cell envelope] => r 1420 4 rvs complex [cytoplasm] | several | - | - | -
r_1422_4_fwd_complex_formation | KLMA_80054_folding [cell envelope] => r 1422 4 fwd complex [cytoplasm] | several | - | - | -
r_1422_4_rvs_complex_formation | KLMA_80054_folding [cell envelope] => r 1422 4 rvs complex [cytoplasm] | several | - | - | -
r_1451_7_fwd_complex_formation | KLMA_80054_folding [cell envelope] => r 1451 7 fwd complex [cytoplasm] | several | - | - | -
r_1451_7_rvs_complex_formation | KLMA_80054_folding [cell envelope] => r 1451 7 rvs complex [cytoplasm] | several | - | - | -
r_1453_7_fwd_complex_formation | KLMA_80054_folding [cell envelope] => r 1453 7 fwd complex [cytoplasm] | several | - | - | -
r_1453_7_rvs_complex_formation | KLMA_80054_folding [cell envelope] => r 1453 7 rvs complex [cytoplasm] | several | - | - | -
r_1458_7_fwd_complex_formation | KLMA_80054_folding [cell envelope] => r 1458 7 fwd complex [cytoplasm] | several | - | - | -
r_1458_7_rvs_complex_formation | KLMA_80054_folding [cell envelope] => r 1458 7 rvs complex [cytoplasm] | several | - | - | -
r_1462_5_fwd_complex_formation | KLMA_80054_folding [cell envelope] => r 1462 5 fwd complex [cytoplasm] | several | - | - | -
r_1462_5_rvs_complex_formation | KLMA_80054_folding [cell envelope] => r 1462 5 rvs complex [cytoplasm] | several | - | - | -
r_1463_5_fwd_complex_formation | KLMA_80054_folding [cell envelope] => r 1463 5 fwd complex [cytoplasm] | several | - | - | -
r_1463_5_rvs_complex_formation | KLMA_80054_folding [cell envelope] => r 1463 5 rvs complex [cytoplasm] | several | - | - | -
KLMA_80062 Signal peptidase | H2O [cytoplasm] + KLMA 80062 translocate 3 [cytoplasm] => KLMA_80062 [endoplasmic reticulum] + KLMA_80062_sp [endoplasmic reticulum] | several | - | - | -
KLMA_80062_ERNG_NG_OSTC_complex ER N-glycosylation | Glucose(3)Mannose(9)GlucoseNAc(2)-PP-dolichol [endoplasmic reticulum] + KLMA_80062 [endoplasmic reticulum] => dolichyl phosphate[endoplasmic reticulum] + KLMA_80062_G3M9 [endoplasmic reticulum] | several | - | - | -
KLMA_80062_export sp to cytosol | KLMA_80062_sp [endoplasmic reticulum] => KLMA 80062 sp [cytoplasm] | several | - | - | -
KLMA 80062 M9 ERADM sec Sbh1p Sss1p Ssh1p Cdc48p Ubx2p Ufd1p Npl4p complex | 8 Ubiquitin for Transfer [cytoplasm] + KLMA_80062_M9_misf_G5 [endoplasmic reticulum] => 8 Ubiquitin [cytoplasm] + KLMA 80062 M9 misf G6 [cytoplasm] | several | - | - | -
KLMA 80062 M9 ERAD sec Dsk2p Rad23p Png1p Uba1p complex | KLMA 80062 M9 misf G6 [cytoplasm] => 2 N-acetyl-alpha-D-glucosamine 1-phosphate [cytoplasm] + 7 D-mannose [endoplasmic reticulum] + KLMA 80062 misfolding [cytoplasm] | several | - | - | -
KLMA 80062 M8 GNG G4 mature GLER COPI formation Arf1p Gea1p Gea2p Rer1p Erd2p Cop1p Sec26p Sec27p Sec21p Ret2p Sec28p Ret3p | 2 H2O [cytoplasm] + 2 GTP [cytoplasm] + KLMA 80062 M8 GNG G4 mature[Golgi] [Golgi] => 2 H+ [cytoplasm] + 2 phosphate [cytoplasm] + 2 GDP [cytoplasm] + KLMA 80062 M8 GNG G4 mature COPI G1 [cytoplasm] | several | - | - | -
KLMA 80062 M8 GNG G4 mature GLER COPI uncoating and fission Rer1p Ret2p Cop1p Sec27p Sec21p Bet1p | KLMA 80062 M8 GNG G4 mature COPI G1 [cytoplasm] => KLMA_80062_mature [endoplasmic reticulum] | several | - | - | -
KLMA_80063 Signal peptidase | H2O [cytoplasm] + KLMA 80063 translocate 3 [cytoplasm] => KLMA_80063 [endoplasmic reticulum] + KLMA_80063_sp [endoplasmic reticulum] | several | - | - | -
KLMA_80063_OG_EROG_Pmt2p_Pmt5p_Pmt1p_Pmt6p_Pmt4p_Pmt3p_complex ER O-glycosylation | dolichyl D-mannosyl phosphate [endoplasmic reticulum] + KLMA_80063 [endoplasmic reticulum] => dolichyl phosphate[endoplasmic reticulum] + KLMA_80063_OG_M1 [endoplasmic reticulum] | several | - | - | -
KLMA_80063_export sp to cytosol | KLMA_80063_sp [endoplasmic reticulum] => KLMA 80063 sp [cytoplasm] | several | - | - | -
KLMA 80063 OG M1 ERADM sec Sbh1p Sss1p Ssh1p Cdc48p Ubx2p Ufd1p Npl4p complex | 8 Ubiquitin for Transfer [cytoplasm] + KLMA_80063_OG_M1_misf_G5 [endoplasmic reticulum] => 8 Ubiquitin [cytoplasm] + KLMA 80063 OG M1 misf G6 [cytoplasm] | several | - | - | -
KLMA 80063 OG M1 ERAD sec Dsk2p Rad23p Png1p Uba1p complex | KLMA 80063 OG M1 misf G6 [cytoplasm] => D-mannose [endoplasmic reticulum] + KLMA 80063 misfolding [cytoplasm] | several | - | - | -
KLMA 80063 OG M1 GOG G2 mature GLER COPI formation Arf1p Gea1p Gea2p Rer1p Erd2p Cop1p Sec26p Sec27p Sec21p Ret2p Sec28p Ret3p | 2 H2O [cytoplasm] + 2 GTP [cytoplasm] + KLMA 80063 OG M1 GOG G2 mature[Golgi] [Golgi] => 2 H+ [cytoplasm] + 2 phosphate [cytoplasm] + 2 GDP [cytoplasm] + KLMA 80063 OG M1 GOG G2 mature COPI G1 [cytoplasm] | several | - | - | -
KLMA 80063 OG M1 GOG G2 mature GLER COPI uncoating and fission Rer1p Ret2p Cop1p Sec27p Sec21p Bet1p | KLMA 80063 OG M1 GOG G2 mature COPI G1 [cytoplasm] => KLMA_80063_mature [endoplasmic reticulum] | several | - | - | -
KLMA_80064 Signal peptidase | H2O [cytoplasm] + KLMA 80064 translocate 3 [cytoplasm] => KLMA_80064 [endoplasmic reticulum] + KLMA_80064_sp [endoplasmic reticulum] | several | - | - | -
KLMA_80064_ERNG_NG_OSTC_complex ER N-glycosylation | Glucose(3)Mannose(9)GlucoseNAc(2)-PP-dolichol [endoplasmic reticulum] + KLMA_80064 [endoplasmic reticulum] => dolichyl phosphate[endoplasmic reticulum] + KLMA_80064_G3M9 [endoplasmic reticulum] | several | - | - | -
KLMA_80064_export sp to cytosol | KLMA_80064_sp [endoplasmic reticulum] => KLMA 80064 sp [cytoplasm] | several | - | - | -
KLMA 80064 M9 ERADM sec Sbh1p Sss1p Ssh1p Cdc48p Ubx2p Ufd1p Npl4p complex | 8 Ubiquitin for Transfer [cytoplasm] + KLMA_80064_M9_misf_G5 [endoplasmic reticulum] => 8 Ubiquitin [cytoplasm] + KLMA 80064 M9 misf G6 [cytoplasm] | several | - | - | -
KLMA 80064 M9 ERAD sec Dsk2p Rad23p Png1p Uba1p complex | KLMA 80064 M9 misf G6 [cytoplasm] => 2 N-acetyl-alpha-D-glucosamine 1-phosphate [cytoplasm] + 7 D-mannose [endoplasmic reticulum] + KLMA 80064 misfolding [cytoplasm] | several | - | - | -
KLMA 80064 M8 GNG G4 mature GLER COPI formation Arf1p Gea1p Gea2p Rer1p Erd2p Cop1p Sec26p Sec27p Sec21p Ret2p Sec28p Ret3p | 2 H2O [cytoplasm] + 2 GTP [cytoplasm] + KLMA 80064 M8 GNG G4 mature[Golgi] [Golgi] => 2 H+ [cytoplasm] + 2 phosphate [cytoplasm] + 2 GDP [cytoplasm] + KLMA 80064 M8 GNG G4 mature COPI G1 [cytoplasm] | several | - | - | -
KLMA 80064 M8 GNG G4 mature GLER COPI uncoating and fission Rer1p Ret2p Cop1p Sec27p Sec21p Bet1p | KLMA 80064 M8 GNG G4 mature COPI G1 [cytoplasm] => KLMA_80064_mature [endoplasmic reticulum] | several | - | - | -
KLMA_80068_Post_translation_PSTA_sec_BIP_NEFS_complex | 8 ATP [cytoplasm] + 8 H2O [cytoplasm] + KLMA 80068 translocate 3 [cytoplasm] => 8 H+ [cytoplasm] + 8 ADP [cytoplasm] + 8 phosphate [cytoplasm] + KLMA_80068 [endoplasmic reticulum] | several | - | - | -
KLMA_80068_Survaliancecplx formation of misfoled protein_Yos9p_Hrd1p_Hrd3p | 8 Ubiquitin for Transfer [cytoplasm] + KLMA_80068_misf_G5 [endoplasmic reticulum] => 8 Ubiquitin [cytoplasm] + KLMA 80068 misf G6 [cytoplasm] | several | - | - | -
KLMA 80068 mature LDSV Arf1p Sec3p Sec5p Sec6p Sec8p Sec10p Sec15p Exo70p Exo84p Sec4p Chc1p Clc1p | H2O [cytoplasm] + GTP [cytoplasm] + KLMA 80068 mature[Golgi] [Golgi] => H+ [cytoplasm] + phosphate [cytoplasm] + GDP [cytoplasm] + KLMA_80068_folding [cell envelope] | several | - | - | -
r_1405_10_fwd_complex_formation | KLMA_80068_folding [cell envelope] => r 1405 10 fwd complex [cytoplasm] | several | - | - | -
r_1405_10_rvs_complex_formation | KLMA_80068_folding [cell envelope] => r 1405 10 rvs complex [cytoplasm] | several | - | - | -
r_1407_10_fwd_complex_formation | KLMA_80068_folding [cell envelope] => r 1407 10 fwd complex [cytoplasm] | several | - | - | -
r_1407_10_rvs_complex_formation | KLMA_80068_folding [cell envelope] => r 1407 10 rvs complex [cytoplasm] | several | - | - | -
r_1408_8_fwd_complex_formation | KLMA_80068_folding [cell envelope] => r 1408 8 fwd complex [cytoplasm] | several | - | - | -
r_1408_8_rvs_complex_formation | KLMA_80068_folding [cell envelope] => r 1408 8 rvs complex [cytoplasm] | several | - | - | -
r_1409_10_fwd_complex_formation | KLMA_80068_folding [cell envelope] => r 1409 10 fwd complex [cytoplasm] | several | - | - | -
r_1409_10_rvs_complex_formation | KLMA_80068_folding [cell envelope] => r 1409 10 rvs complex [cytoplasm] | several | - | - | -
r_1412_8_fwd_complex_formation | KLMA_80068_folding [cell envelope] => r 1412 8 fwd complex [cytoplasm] | several | - | - | -
r_1412_8_rvs_complex_formation | KLMA_80068_folding [cell envelope] => r 1412 8 rvs complex [cytoplasm] | several | - | - | -
r_1413_8_fwd_complex_formation | KLMA_80068_folding [cell envelope] => r 1413 8 fwd complex [cytoplasm] | several | - | - | -
r_1413_8_rvs_complex_formation | KLMA_80068_folding [cell envelope] => r 1413 8 rvs complex [cytoplasm] | several | - | - | -
r_1416_8_fwd_complex_formation | KLMA_80068_folding [cell envelope] => r 1416 8 fwd complex [cytoplasm] | several | - | - | -
r_1416_8_rvs_complex_formation | KLMA_80068_folding [cell envelope] => r 1416 8 rvs complex [cytoplasm] | several | - | - | -
r_1423_11_fwd_complex_formation | KLMA_80068_folding [cell envelope] => r 1423 11 fwd complex [cytoplasm] | several | - | - | -
r_1423_11_rvs_complex_formation | KLMA_80068_folding [cell envelope] => r 1423 11 rvs complex [cytoplasm] | several | - | - | -
r_1428_5_fwd_complex_formation | KLMA_80068_folding [cell envelope] => r 1428 5 fwd complex [cytoplasm] | several | - | - | -
r_1428_5_rvs_complex_formation | KLMA_80068_folding [cell envelope] => r 1428 5 rvs complex [cytoplasm] | several | - | - | -
r_1429_8_fwd_complex_formation | KLMA_80068_folding [cell envelope] => r 1429 8 fwd complex [cytoplasm] | several | - | - | -
r_1429_8_rvs_complex_formation | KLMA_80068_folding [cell envelope] => r 1429 8 rvs complex [cytoplasm] | several | - | - | -
r_1430_10_fwd_complex_formation | KLMA_80068_folding [cell envelope] => r 1430 10 fwd complex [cytoplasm] | several | - | - | -
r_1430_10_rvs_complex_formation | KLMA_80068_folding [cell envelope] => r 1430 10 rvs complex [cytoplasm] | several | - | - | -
r_1431_10_fwd_complex_formation | KLMA_80068_folding [cell envelope] => r 1431 10 fwd complex [cytoplasm] | several | - | - | -
r_1431_10_rvs_complex_formation | KLMA_80068_folding [cell envelope] => r 1431 10 rvs complex [cytoplasm] | several | - | - | -
r_1433_9_fwd_complex_formation | KLMA_80068_folding [cell envelope] => r 1433 9 fwd complex [cytoplasm] | several | - | - | -
r_1433_9_rvs_complex_formation | KLMA_80068_folding [cell envelope] => r 1433 9 rvs complex [cytoplasm] | several | - | - | -
r_1437_9_fwd_complex_formation | KLMA_80068_folding [cell envelope] => r 1437 9 fwd complex [cytoplasm] | several | - | - | -
r_1437_9_rvs_complex_formation | KLMA_80068_folding [cell envelope] => r 1437 9 rvs complex [cytoplasm] | several | - | - | -
r_1438_5_fwd_complex_formation | KLMA_80068_folding [cell envelope] => r 1438 5 fwd complex [cytoplasm] | several | - | - | -
r_1438_5_rvs_complex_formation | KLMA_80068_folding [cell envelope] => r 1438 5 rvs complex [cytoplasm] | several | - | - | -
r_1439_4_fwd_complex_formation | KLMA_80068_folding [cell envelope] => r 1439 4 fwd complex [cytoplasm] | several | - | - | -
r_1439_4_rvs_complex_formation | KLMA_80068_folding [cell envelope] => r 1439 4 rvs complex [cytoplasm] | several | - | - | -
r_1440_4_fwd_complex_formation | KLMA_80068_folding [cell envelope] => r 1440 4 fwd complex [cytoplasm] | several | - | - | -
r_1440_4_rvs_complex_formation | KLMA_80068_folding [cell envelope] => r 1440 4 rvs complex [cytoplasm] | several | - | - | -
r_1442_10_fwd_complex_formation | KLMA_80068_folding [cell envelope] => r 1442 10 fwd complex [cytoplasm] | several | - | - | -
r_1442_10_rvs_complex_formation | KLMA_80068_folding [cell envelope] => r 1442 10 rvs complex [cytoplasm] | several | - | - | -
r_1450_3_fwd_complex_formation | KLMA_80068_folding [cell envelope] => r 1450 3 fwd complex [cytoplasm] | several | - | - | -
r_1450_3_rvs_complex_formation | KLMA_80068_folding [cell envelope] => r 1450 3 rvs complex [cytoplasm] | several | - | - | -
r_1452_26_fwd_complex_formation | KLMA_80068_folding [cell envelope] => r 1452 26 fwd complex [cytoplasm] | several | - | - | -
r_1452_26_rvs_complex_formation | KLMA_80068_folding [cell envelope] => r 1452 26 rvs complex [cytoplasm] | several | - | - | -
r_1455_22_fwd_complex_formation | KLMA_80068_folding [cell envelope] => r 1455 22 fwd complex [cytoplasm] | several | - | - | -
r_1455_22_rvs_complex_formation | KLMA_80068_folding [cell envelope] => r 1455 22 rvs complex [cytoplasm] | several | - | - | -
r_1460_30_fwd_complex_formation | KLMA_80068_folding [cell envelope] => r 1460 30 fwd complex [cytoplasm] | several | - | - | -
r_1460_30_rvs_complex_formation | KLMA_80068_folding [cell envelope] => r 1460 30 rvs complex [cytoplasm] | several | - | - | -
r_1464_31_fwd_complex_formation | KLMA_80068_folding [cell envelope] => r 1464 31 fwd complex [cytoplasm] | several | - | - | -
r_1464_31_rvs_complex_formation | KLMA_80068_folding [cell envelope] => r 1464 31 rvs complex [cytoplasm] | several | - | - | -
r_1466_10_fwd_complex_formation | KLMA_80068_folding [cell envelope] => r 1466 10 fwd complex [cytoplasm] | several | - | - | -
r_1466_10_rvs_complex_formation | KLMA_80068_folding [cell envelope] => r 1466 10 rvs complex [cytoplasm] | several | - | - | -
r_1467_23_fwd_complex_formation | KLMA_80068_folding [cell envelope] => r 1467 23 fwd complex [cytoplasm] | several | - | - | -
r_1467_23_rvs_complex_formation | KLMA_80068_folding [cell envelope] => r 1467 23 rvs complex [cytoplasm] | several | - | - | -
KLMA_80071 Signal peptidase | H2O [cytoplasm] + KLMA 80071 translocate 3 [cytoplasm] => KLMA_80071 [endoplasmic reticulum] + KLMA_80071_sp [endoplasmic reticulum] | several | - | - | -
KLMA_80071_OG_EROG_Pmt2p_Pmt5p_Pmt1p_Pmt6p_Pmt4p_Pmt3p_complex ER O-glycosylation | 2 dolichyl D-mannosyl phosphate [endoplasmic reticulum] + KLMA_80071 [endoplasmic reticulum] => 2 dolichyl phosphate[endoplasmic reticulum] + KLMA_80071_OG_M1 [endoplasmic reticulum] | several | - | - | -
KLMA_80071_OG_M1_ERNG_NG_OSTC_complex ER N-glycosylation | 5 Glucose(3)Mannose(9)GlucoseNAc(2)-PP-dolichol [endoplasmic reticulum] + KLMA_80071_OG_M1 [endoplasmic reticulum] => 5 dolichyl phosphate[endoplasmic reticulum] + KLMA_80071_OG_M1_G3M9 [endoplasmic reticulum] | several | - | - | -
KLMA_80071_export sp to cytosol | KLMA_80071_sp [endoplasmic reticulum] => KLMA 80071 sp [cytoplasm] | several | - | - | -
KLMA_80071_OG_M1_M9_Survaliancecplx formation of misfoled protein_Yos9p_Hrd1p_Hrd3p | 8 Ubiquitin for Transfer [cytoplasm] + KLMA_80071_OG_M1_M9_misf_G5 [endoplasmic reticulum] => 8 Ubiquitin [cytoplasm] + KLMA 80071 OG M1 M9 misf G6 [cytoplasm] | several | - | - | -
KLMA 80071 OG M1 M9 ERAD sec Dsk2p Rad23p Png1p Uba1p complex | KLMA 80071 OG M1 M9 misf G6 [cytoplasm] => 10 N-acetyl-alpha-D-glucosamine 1-phosphate [cytoplasm] + 37 D-mannose [endoplasmic reticulum] + KLMA 80071 misfolding [cytoplasm] | several | - | - | -
KLMA 80071 OG M1 M8 GNG G4 GOG G2 mature LDSV Arf1p Sec3p Sec5p Sec6p Sec8p Sec10p Sec15p Exo70p Exo84p Sec4p Chc1p Clc1p | H2O [cytoplasm] + GTP [cytoplasm] + KLMA 80071 OG M1 M8 GNG G4 GOG G2 mature[Golgi] [Golgi] => H+ [cytoplasm] + phosphate [cytoplasm] + GDP [cytoplasm] + KLMA_80071_folding [cell envelope] | several | - | - | -
r_1415_8_fwd_complex_formation | KLMA_80071_folding [cell envelope] => r 1415 8 fwd complex [cytoplasm] | several | - | - | -
r_1415_8_rvs_complex_formation | KLMA_80071_folding [cell envelope] => r 1415 8 rvs complex [cytoplasm] | several | - | - | -
r_1425_5_fwd_complex_formation | KLMA_80071_folding [cell envelope] => r 1425 5 fwd complex [cytoplasm] | several | - | - | -
r_1425_5_rvs_complex_formation | KLMA_80071_folding [cell envelope] => r 1425 5 rvs complex [cytoplasm] | several | - | - | -
r_1435_8_fwd_complex_formation | KLMA_80071_folding [cell envelope] => r 1435 8 fwd complex [cytoplasm] | several | - | - | -
r_1435_8_rvs_complex_formation | KLMA_80071_folding [cell envelope] => r 1435 8 rvs complex [cytoplasm] | several | - | - | -
r_1436_8_fwd_complex_formation | KLMA_80071_folding [cell envelope] => r 1436 8 fwd complex [cytoplasm] | several | - | - | -
r_1436_8_rvs_complex_formation | KLMA_80071_folding [cell envelope] => r 1436 8 rvs complex [cytoplasm] | several | - | - | -
r_1441_8_fwd_complex_formation | KLMA_80071_folding [cell envelope] => r 1441 8 fwd complex [cytoplasm] | several | - | - | -
r_1441_8_rvs_complex_formation | KLMA_80071_folding [cell envelope] => r 1441 8 rvs complex [cytoplasm] | several | - | - | -
r_1452_5_fwd_complex_formation | KLMA_80071_folding [cell envelope] => r 1452 5 fwd complex [cytoplasm] | several | - | - | -
r_1452_5_rvs_complex_formation | KLMA_80071_folding [cell envelope] => r 1452 5 rvs complex [cytoplasm] | several | - | - | -
r_1453_8_fwd_complex_formation | KLMA_80071_folding [cell envelope] => r 1453 8 fwd complex [cytoplasm] | several | - | - | -
r_1453_8_rvs_complex_formation | KLMA_80071_folding [cell envelope] => r 1453 8 rvs complex [cytoplasm] | several | - | - | -
r_1455_4_fwd_complex_formation | KLMA_80071_folding [cell envelope] => r 1455 4 fwd complex [cytoplasm] | several | - | - | -
r_1455_4_rvs_complex_formation | KLMA_80071_folding [cell envelope] => r 1455 4 rvs complex [cytoplasm] | several | - | - | -
r_1457_4_fwd_complex_formation | KLMA_80071_folding [cell envelope] => r 1457 4 fwd complex [cytoplasm] | several | - | - | -
r_1457_4_rvs_complex_formation | KLMA_80071_folding [cell envelope] => r 1457 4 rvs complex [cytoplasm] | several | - | - | -
r_1458_8_fwd_complex_formation | KLMA_80071_folding [cell envelope] => r 1458 8 fwd complex [cytoplasm] | several | - | - | -
r_1458_8_rvs_complex_formation | KLMA_80071_folding [cell envelope] => r 1458 8 rvs complex [cytoplasm] | several | - | - | -
r_1459_8_fwd_complex_formation | KLMA_80071_folding [cell envelope] => r 1459 8 fwd complex [cytoplasm] | several | - | - | -
r_1459_8_rvs_complex_formation | KLMA_80071_folding [cell envelope] => r 1459 8 rvs complex [cytoplasm] | several | - | - | -
r_1460_9_fwd_complex_formation | KLMA_80071_folding [cell envelope] => r 1460 9 fwd complex [cytoplasm] | several | - | - | -
r_1460_9_rvs_complex_formation | KLMA_80071_folding [cell envelope] => r 1460 9 rvs complex [cytoplasm] | several | - | - | -
r_1464_9_fwd_complex_formation | KLMA_80071_folding [cell envelope] => r 1464 9 fwd complex [cytoplasm] | several | - | - | -
r_1464_9_rvs_complex_formation | KLMA_80071_folding [cell envelope] => r 1464 9 rvs complex [cytoplasm] | several | - | - | -
r_1465_8_fwd_complex_formation | KLMA_80071_folding [cell envelope] => r 1465 8 fwd complex [cytoplasm] | several | - | - | -
r_1465_8_rvs_complex_formation | KLMA_80071_folding [cell envelope] => r 1465 8 rvs complex [cytoplasm] | several | - | - | -
r_1467_5_fwd_complex_formation | KLMA_80071_folding [cell envelope] => r 1467 5 fwd complex [cytoplasm] | several | - | - | -
r_1467_5_rvs_complex_formation | KLMA_80071_folding [cell envelope] => r 1467 5 rvs complex [cytoplasm] | several | - | - | -
r_1468_8_fwd_complex_formation | KLMA_80071_folding [cell envelope] => r 1468 8 fwd complex [cytoplasm] | several | - | - | -
r_1468_8_rvs_complex_formation | KLMA_80071_folding [cell envelope] => r 1468 8 rvs complex [cytoplasm] | several | - | - | -
r_1469_8_fwd_complex_formation | KLMA_80071_folding [cell envelope] => r 1469 8 fwd complex [cytoplasm] | several | - | - | -
r_1469_8_rvs_complex_formation | KLMA_80071_folding [cell envelope] => r 1469 8 rvs complex [cytoplasm] | several | - | - | -
r_1471_8_fwd_complex_formation | KLMA_80071_folding [cell envelope] => r 1471 8 fwd complex [cytoplasm] | several | - | - | -
r_1471_8_rvs_complex_formation | KLMA_80071_folding [cell envelope] => r 1471 8 rvs complex [cytoplasm] | several | - | - | -
r_1472_8_fwd_complex_formation | KLMA_80071_folding [cell envelope] => r 1472 8 fwd complex [cytoplasm] | several | - | - | -
r_1472_8_rvs_complex_formation | KLMA_80071_folding [cell envelope] => r 1472 8 rvs complex [cytoplasm] | several | - | - | -
r_1473_8_fwd_complex_formation | KLMA_80071_folding [cell envelope] => r 1473 8 fwd complex [cytoplasm] | several | - | - | -
r_1473_8_rvs_complex_formation | KLMA_80071_folding [cell envelope] => r 1473 8 rvs complex [cytoplasm] | several | - | - | -
r_1474_8_fwd_complex_formation | KLMA_80071_folding [cell envelope] => r 1474 8 fwd complex [cytoplasm] | several | - | - | -
r_1474_8_rvs_complex_formation | KLMA_80071_folding [cell envelope] => r 1474 8 rvs complex [cytoplasm] | several | - | - | -
r_1475_8_fwd_complex_formation | KLMA_80071_folding [cell envelope] => r 1475 8 fwd complex [cytoplasm] | several | - | - | -
r_1475_8_rvs_complex_formation | KLMA_80071_folding [cell envelope] => r 1475 8 rvs complex [cytoplasm] | several | - | - | -
r_1478_7_fwd_complex_formation | KLMA_80071_folding [cell envelope] => r 1478 7 fwd complex [cytoplasm] | several | - | - | -
r_1478_7_rvs_complex_formation | KLMA_80071_folding [cell envelope] => r 1478 7 rvs complex [cytoplasm] | several | - | - | -
r_1479_8_fwd_complex_formation | KLMA_80071_folding [cell envelope] => r 1479 8 fwd complex [cytoplasm] | several | - | - | -
r_1479_8_rvs_complex_formation | KLMA_80071_folding [cell envelope] => r 1479 8 rvs complex [cytoplasm] | several | - | - | -
r_1487_1_fwd_complex_formation | KLMA_80071_folding [cell envelope] => r 1487 1 fwd complex [cytoplasm] | several | - | - | -
r_1487_1_rvs_complex_formation | KLMA_80071_folding [cell envelope] => r 1487 1 rvs complex [cytoplasm] | several | - | - | -
KLMA_80074 Signal peptidase | H2O [cytoplasm] + KLMA 80074 translocate 3 [cytoplasm] => KLMA_80074 [endoplasmic reticulum] + KLMA_80074_sp [endoplasmic reticulum] | several | - | - | -
KLMA_80074_ERNG_NG_OSTC_complex ER N-glycosylation | 3 Glucose(3)Mannose(9)GlucoseNAc(2)-PP-dolichol [endoplasmic reticulum] + KLMA_80074 [endoplasmic reticulum] => 3 dolichyl phosphate[endoplasmic reticulum] + KLMA_80074_G3M9 [endoplasmic reticulum] | several | - | - | -
KLMA_80074_export sp to cytosol | KLMA_80074_sp [endoplasmic reticulum] => KLMA 80074 sp [cytoplasm] | several | - | - | -
KLMA_80074_M9_Survaliancecplx formation of misfoled protein_Yos9p_Hrd1p_Hrd3p | 8 Ubiquitin for Transfer [cytoplasm] + KLMA_80074_M9_misf_G5 [endoplasmic reticulum] => 8 Ubiquitin [cytoplasm] + KLMA 80074 M9 misf G6 [cytoplasm] | several | - | - | -
KLMA 80074 M9 ERAD sec Dsk2p Rad23p Png1p Uba1p complex | KLMA 80074 M9 misf G6 [cytoplasm] => 6 N-acetyl-alpha-D-glucosamine 1-phosphate [cytoplasm] + 21 D-mannose [endoplasmic reticulum] + KLMA 80074 misfolding [cytoplasm] | several | - | - | -
KLMA 80074 M8 GNG G4 mature LDSV Arf1p Sec3p Sec5p Sec6p Sec8p Sec10p Sec15p Exo70p Exo84p Sec4p Chc1p Clc1p | H2O [cytoplasm] + GTP [cytoplasm] + KLMA 80074 M8 GNG G4 mature[Golgi] [Golgi] => H+ [cytoplasm] + phosphate [cytoplasm] + GDP [cytoplasm] + KLMA_80074_folding [cell envelope] | several | - | - | -
r_1310_9_fwd_complex_formation | KLMA_80074_folding [cell envelope] => r 1310 9 fwd complex [cytoplasm] | several | - | - | -
r_1310_9_rvs_complex_formation | KLMA_80074_folding [cell envelope] => r 1310 9 rvs complex [cytoplasm] | several | - | - | -
r_1360_9_fwd_complex_formation | KLMA_80074_folding [cell envelope] => r 1360 9 fwd complex [cytoplasm] | several | - | - | -
r_1360_9_rvs_complex_formation | KLMA_80074_folding [cell envelope] => r 1360 9 rvs complex [cytoplasm] | several | - | - | -
r_1478_21_fwd_complex_formation | KLMA_80074_folding [cell envelope] => r 1478 21 fwd complex [cytoplasm] | several | - | - | -

Subsystem: Transport